D-Glutamine and D-glutamate metabolism in Limosilactobacillus reuteri
Subsystem of Lactobacillus reuteri strain KLR4001 (Tjmoutinho/Lactobacillus), a genome-scale metabolic model of Limosilactobacillus reuteri. It holds 3 reactions and 3 genes.
The model file names no subsystems; reactions are grouped by the subsystem or pathway that their identifiers have in BiGG, VMH, KEGG or MetaCyc, so a group may be only a fragment of its pathway.

- L-Glutamate <-> D-Glutamate in the cytosol. glutamate racemase (EC 5.1.1.3), encoded by 1598_._303_._peg_._298 or 1598_._303_._peg_._1560.
- ATP + D-Glutamate + UDP-N-acetylmuramoyl-L-alanine -> ADP + Phosphate + H+ + UDP-N-acetylmuramoyl-L-alanyl-D-glutamate in the cytosol. UDP-N-acetylmuramoyl-L-alanine:D-glutamate ligase(ADP-forming) (EC 6.3.2.9), encoded by 1598_._303_._peg_._682.
- ATP + L-Alanine + UDP-MurNAc -> ADP + Phosphate + H+ + UDP-N-acetylmuramoyl-L-alanine in the cytosol. UDP-N-acetylmuramate:L-alanine ligase (ADP-forming) (EC 6.3.2.8), no gene assigned.

Genes: 1598_._303_._peg_._682, 1598_._303_._peg_._298, 1598_._303_._peg_._1560